A KEGG organism pathway
Organism: Sphingobium wenxiniae (Prokaryotes > Bacteria > Alphaproteobacteria > Sphingobium) (part 1 of 2)
Genes are placed on KEGG's reference pathway by orthology. The organism may not use every step.

Reaction sequence 1
Step 1: Uroporphyrinogen III => Precorrin 2. 2 S-Adenosyl-L-methionine + Uroporphyrinogen III <=> 2 S-Adenosyl-L-homocysteine + Precorrin 2 (R03194, EC 2.1.1.107). Catalysed by uroporphyrin-III C-methyltransferase / precorrin-2 dehydrogenase / sirohydrochlorin ferrochelatase: ATN00_08030; uroporphyrin-III C-methyltransferase: ATN00_05590, ATN00_12695.
Step 2: Precorrin 2 => Precorrin 3A. S-Adenosyl-L-methionine + Precorrin 2 <=> S-Adenosyl-L-homocysteine + Precorrin 3A + H+ (R03948, EC 2.1.1.130). Catalysed by precorrin-2/cobalt-factor-2 C20-methyltransferase: ATN00_04680.
Step 3: Precorrin 3A => Precorrin 3B. Precorrin 3A + Oxygen + NADH + H+ <=> Precorrin 3B + NAD+ + H2O (R05217, EC 1.14.13.83). Catalysed by precorrin-3B synthase: ATN00_04670.
Step 4: Precorrin 3B => Precorrin 4. S-Adenosyl-L-methionine + Precorrin 3B <=> S-Adenosyl-L-homocysteine + Precorrin 4 (R05180, EC 2.1.1.131). Catalysed by precorrin-3B C17-methyltransferase / cobalt-factor III methyltransferase: ATN00_04685.
Step 5: Precorrin 4 => Precorrin 5. S-Adenosyl-L-methionine + Precorrin 4 <=> S-Adenosyl-L-homocysteine + Precorrin 5 (R05181, EC 2.1.1.133). Catalysed by precorrin-4/cobalt-precorrin-4 C11-methyltransferase: ATN00_04705.
Step 6: Precorrin 5 => Precorrin 6X. Precorrin 6X + Acetate + S-Adenosyl-L-homocysteine <=> Precorrin 5 + S-Adenosyl-L-methionine + H2O (R05219, EC 2.1.1.152). Catalysed by precorrin-6A synthase: ATN00_04715.
Step 7: Precorrin 6X => Precorrin 6Y. Precorrin 6Y + NADP+ <=> Precorrin 6X + NADPH + H+ (R05150, EC 1.3.1.54). Catalysed by precorrin-6A/cobalt-precorrin-6A reductase: ATN00_04690.
Step 8: Precorrin 6Y => Precorrin 8X. 2 S-Adenosyl-L-methionine + Precorrin 6Y <=> 2 S-Adenosyl-L-homocysteine + Precorrin 8X + CO2 (R05149, EC 2.1.1.132). Catalysed by precorrin-6B C5,15-methyltransferase / cobalt-precorrin-6B C5,C15-methyltransferase: ATN00_04695.
Step 9: Precorrin 8X <=> Hydrogenobyrinate (R05177, EC 5.4.99.61). Catalysed by precorrin-8X/cobalt-precorrin-8 methylmutase: cobH (ATN00_04675).
Step 10: Hydrogenobyrinate => Hydrogenobyrinate a,c diamide. Hydrogenobyrinate + 2 L-Glutamine + 2 ATP + 2 H2O <=> Hydrogenobyrinate a,c diamide + 2 Orthophosphate + 2 L-Glutamate + 2 ADP (R05224, EC 6.3.5.9). Catalysed by cobyrinic acid a,c-diamide synthase: ATN00_04710.
Step 11: Hydrogenobyrinate a,c diamide => Cob(II)yrinate a,c diamide. Hydrogenobyrinate a,c diamide + Cobalt ion + ATP + H2O <=> Cob(II)yrinate a,c diamide + Orthophosphate + ADP + H+ (R05227, EC 6.6.1.2). Catalysed by cobaltochelatase CobN: ATN00_02360, cobN (ATN00_04665); cobaltochelatase CobS: ATN00_03040; cobaltochelatase CobT: ATN00_03030.

Reaction sequence 2
Step 1: Cob(II)yrinate a,c diamide => Adenosyl cobyrinate a,c diamide. 2 ATP + 2 Cob(II)yrinate a,c diamide + [Reduced NADPH---hemoprotein reductase] <=> 2 Triphosphate + 2 Adenosyl cobyrinate a,c diamide + [Oxidized NADPH---hemoprotein reductase] (R12184, EC 2.5.1.17). Catalysed by cob(I)alamin adenosyltransferase: ATN00_00190; cob(I)alamin adenosyltransferase: ATN00_02355, ATN00_04720.
Step 2: Adenosyl cobyrinate a,c diamide => Adenosyl cobyrinate hexaamide. Adenosyl cobyrinate a,c diamide + 4 L-Glutamine + 4 ATP + 4 H2O <=> Adenosyl cobyrinate hexaamide + 4 L-Glutamate + 4 Orthophosphate + 4 ADP (R05225, EC 6.3.5.10). Catalysed by adenosylcobyric acid synthase: ATN00_04760, ATN00_12855.
Step 3: Adenosyl cobyrinate hexaamide => Adenosyl cobinamide. ATP + Adenosyl cobyrinate hexaamide + (R)-1-Aminopropan-2-ol <=> ADP + Orthophosphate + Adenosyl cobinamide (R07302, EC 6.3.1.10). Catalysed by cobalamin biosynthesis protein CobC: ATN00_04750, ATN00_13220; adenosylcobinamide-phosphate synthase: ATN00_04755, ATN00_13215.
Step 4: Adenosyl cobinamide => Adenosyl cobinamide phosphate. Adenosyl cobinamide + ATP <=> Adenosyl cobinamide phosphate + ADP (R05221, EC 2.7.1.156). Catalysed by adenosylcobinamide kinase / adenosylcobinamide-phosphate guanylyltransferase: ATN00_04765, ATN00_06855. Alternatively: Adenosyl cobinamide + GTP <=> Adenosyl cobinamide phosphate + GDP (R06558, EC 2.7.1.156). Catalysed by adenosylcobinamide kinase / adenosylcobinamide-phosphate guanylyltransferase: ATN00_04765, ATN00_06855.
* Alternative to steps 3-4: Adenosyl cobyrinate hexaamide => Adenosyl cobinamide phosphate. Adenosyl cobyrinate hexaamide + D-1-Aminopropan-2-ol O-phosphate + ATP <=> Adenosyl cobinamide phosphate + ADP + Orthophosphate (R06529, EC 6.3.1.10). Catalysed by cobalamin biosynthesis protein CobC: ATN00_04750, ATN00_13220; adenosylcobinamide-phosphate synthase: ATN00_04755, ATN00_13215.
Step 5: Adenosyl cobinamide phosphate => Adenosine-GDP-cobinamide. Adenosyl cobinamide phosphate + GTP <=> Adenosine-GDP-cobinamide + Diphosphate (R05222, EC 2.7.7.62). Catalysed by adenosylcobinamide kinase / adenosylcobinamide-phosphate guanylyltransferase: ATN00_04765, ATN00_06855.
Step 6: New starting compound: Dimethylbenzimidazole => N1-(5-Phospho-alpha-D-ribosyl)-5,6-dimethylbenzimidazole. Nicotinate D-ribonucleotide + Dimethylbenzimidazole <=> Nicotinate + N1-(5-Phospho-alpha-D-ribosyl)-5,6-dimethylbenzimidazole + H+ (R04148, EC 2.4.2.21). Catalysed by nicotinate-nucleotide--dimethylbenzimidazole phosphoribosyltransferase: ATN00_04735, ATN00_06860.
Step 7: N1-(5-Phospho-alpha-D-ribosyl)-5,6-dimethylbenzimidazole => alpha-Ribazole. N1-(5-Phospho-alpha-D-ribosyl)-5,6-dimethylbenzimidazole + H2O <=> alpha-Ribazole + Orthophosphate (R04594, EC 3.1.3.73). Catalysed by alpha-ribazole phosphatase: ATN00_04740.
Step 8: Adenosine-GDP-cobinamide + alpha-Ribazole => Cobamide coenzyme. Cobamide coenzyme + GMP <=> Adenosine-GDP-cobinamide + alpha-Ribazole (R05223, EC 2.7.8.26). Catalysed by adenosylcobinamide-GDP ribazoletransferase: ATN00_04745, ATN00_13225.

Reaction sequence 3
Step 1: UMP <=> UDP. ATP + UMP <=> ADP + UDP (R00158, EC 2.7.4.22). Catalysed by uridylate kinase: pyrH (ATN00_08565).
Step 2: UDP <=> UTP. ATP + UDP <=> ADP + UTP (R00156, EC 2.7.4.6). Catalysed by nucleoside-diphosphate kinase: ndk (ATN00_08090).
Step 3: UTP => CTP. ATP + UTP + Ammonia <=> ADP + Orthophosphate + CTP (R00571, EC 6.3.4.2). Catalysed by CTP synthase: ATN00_09120. Alternatively: ATP + UTP + L-Glutamine + H2O <=> ADP + Orthophosphate + CTP + L-Glutamate (R00573, EC 6.3.4.2). Catalysed by CTP synthase: ATN00_09120.
Step 4: CTP <=> CDP. ATP + CDP <=> ADP + CTP (R00570, EC 2.7.4.6). Catalysed by nucleoside-diphosphate kinase: ndk.

Reaction sequence 4
Step 1: L-Aspartate => Iminoaspartate. L-Aspartate + Oxygen <=> Iminoaspartate + Hydrogen peroxide (R00481, EC 1.4.3.16). Catalysed by L-aspartate oxidase: ATN00_19730.
Step 2: Iminoaspartate => Quinolinate. Quinolinate + 2 H2O + Orthophosphate <=> Iminoaspartate + Glycerone phosphate (R04292, EC 2.5.1.72). Catalysed by quinolinate synthase: ATN00_19150.
Step 3: Quinolinate => Nicotinate D-ribonucleotide. Nicotinate D-ribonucleotide + Diphosphate + CO2 <=> Quinolinate + 5-Phospho-alpha-D-ribose 1-diphosphate (R03348, EC 2.4.2.19). Catalysed by nicotinate-nucleotide pyrophosphorylase (carboxylating): ATN00_19135.
Step 4: Nicotinate D-ribonucleotide => Deamino-NAD+. ATP + Nicotinate D-ribonucleotide <=> Diphosphate + Deamino-NAD+ (R03005, EC 2.7.7.18). Catalysed by nicotinate-nucleotide adenylyltransferase: ATN00_19620.
Step 5: Deamino-NAD+ => NAD+. ATP + Deamino-NAD+ + Ammonia <=> AMP + Diphosphate + NAD+ (R00189, EC 6.3.1.5). Catalysed by NAD+ synthase: ATN00_02835.

Reaction sequence 5
Step 1: Pantothenate => D-4'-Phosphopantothenate. ATP + Pantothenate <=> ADP + D-4'-Phosphopantothenate (R03018, EC 2.7.1.33). Catalysed by type III pantothenate kinase: ATN00_16730.
Step 2: D-4'-Phosphopantothenate => (R)-4'-Phosphopantothenoyl-L-cysteine. CTP + D-4'-Phosphopantothenate + L-Cysteine <=> CMP + Diphosphate + (R)-4'-Phosphopantothenoyl-L-cysteine (R04231, EC 6.3.2.5). Catalysed by phosphopantothenoylcysteine decarboxylase / phosphopantothenate---cysteine ligase: ATN00_00035.
Step 3: (R)-4'-Phosphopantothenoyl-L-cysteine => Pantetheine 4'-phosphate. (R)-4'-Phosphopantothenoyl-L-cysteine <=> Pantetheine 4'-phosphate + CO2 (R03269, EC 4.1.1.36). Catalysed by phosphopantothenoylcysteine decarboxylase / phosphopantothenate---cysteine ligase: ATN00_00035.
Step 4: Pantetheine 4'-phosphate => Dephospho-CoA. ATP + Pantetheine 4'-phosphate <=> Diphosphate + Dephospho-CoA (R03035, EC 2.7.7.3). Catalysed by pantetheine-phosphate adenylyltransferase: ATN00_08715.
Step 5: Dephospho-CoA => CoA. ATP + Dephospho-CoA <=> ADP + CoA (R00130, EC 2.7.1.24). Catalysed by dephospho-CoA kinase: ATN00_03645.

Reaction sequence 6
Step 1: Pimeloyl-[acyl-carrier protein] => 8-Amino-7-oxononanoate. Pimeloyl-[acyl-carrier protein] + L-Alanine <=> 8-Amino-7-oxononanoate + Acyl-carrier protein + CO2 (R10124, EC 2.3.1.47). Catalysed by 8-amino-7-oxononanoate synthase: ATN00_02580.
Step 2: New starting compound: Pimeloyl-CoA => 8-Amino-7-oxononanoate. Pimeloyl-CoA + L-Alanine <=> 8-Amino-7-oxononanoate + CoA + CO2 (R03210, EC 2.3.1.47). Catalysed by 8-amino-7-oxononanoate synthase: ATN00_02580.
Step 3: 8-Amino-7-oxononanoate => 7,8-Diaminononanoate. S-Adenosyl-L-methionine + 8-Amino-7-oxononanoate <=> S-Adenosyl-4-methylthio-2-oxobutanoate + 7,8-Diaminononanoate (R03231, EC 2.6.1.62). Catalysed by adenosylmethionine---8-amino-7-oxononanoate aminotransferase: ATN00_02555.
Step 4: 7,8-Diaminononanoate => Dethiobiotin. ATP + 7,8-Diaminononanoate + CO2 <=> ADP + Orthophosphate + Dethiobiotin (R03182, EC 6.3.3.3). Catalysed by dethiobiotin synthetase: ATN00_02575.
Step 5: Dethiobiotin => Biotin. Dethiobiotin + Sulfur donor + 2 S-Adenosyl-L-methionine + 2 e- + 2 H+ <=> Biotin + 2 L-Methionine + 2 5'-Deoxyadenosine (R01078, EC 2.8.1.6). Catalysed by biotin synthase: ATN00_13170.

Reaction sequence 7
Step 1: GTP => (8S)-3',8-Cyclo-7,8-dihydroguanosine 5'-triphosphate. GTP + S-Adenosyl-L-methionine + Reduced acceptor <=> (8S)-3',8-Cyclo-7,8-dihydroguanosine 5'-triphosphate + 5'-Deoxyadenosine + L-Methionine + Acceptor (R09394, EC 4.1.99.22). Catalysed by GTP 3',8-cyclase: ATN00_16535.
Step 2: (8S)-3',8-Cyclo-7,8-dihydroguanosine 5'-triphosphate => Precursor Z. (8S)-3',8-Cyclo-7,8-dihydroguanosine 5'-triphosphate + H2O <=> Precursor Z + Diphosphate (R11372, EC 4.6.1.17). Catalysed by cyclic pyranopterin monophosphate synthase: moaC (ATN00_16650).
Step 3: Precursor Z => Molybdopterin. Precursor Z + 2 Thiocarboxy-[sulfur-carrier protein] <=> Molybdopterin + 2 Sulfur-carrier protein (R09395, EC 2.8.1.12). Catalysed by molybdopterin synthase catalytic subunit: ATN00_10990.
Step 4: Molybdopterin => Adenylated molybdopterin. ATP + Molybdopterin <=> Diphosphate + Adenylated molybdopterin (R09726, EC 2.7.7.75). Catalysed by molybdopterin adenylyltransferase: ATN00_12995.
Step 5: Adenylated molybdopterin => Molybdoenzyme molybdenum cofactor. Adenylated molybdopterin + Molybdate <=> Molybdoenzyme molybdenum cofactor + AMP + H2O (R09735, EC 2.10.1.1). Catalysed by molybdopterin molybdotransferase: ATN00_16655.

Reaction sequence 8
Step 1: IMP => N6-(1,2-Dicarboxyethyl)-AMP. GTP + IMP + L-Aspartate <=> GDP + Orthophosphate + N6-(1,2-Dicarboxyethyl)-AMP (R01135, EC 6.3.4.4). Catalysed by adenylosuccinate synthase: ATN00_04960.
Step 2: N6-(1,2-Dicarboxyethyl)-AMP => AMP. N6-(1,2-Dicarboxyethyl)-AMP <=> Fumarate + AMP (R01083, EC 4.3.2.2). Catalysed by adenylosuccinate lyase: ATN00_16940.
Step 3: AMP => ADP. ATP + AMP <=> 2 ADP (R00127, EC 2.7.4.3). Catalysed by adenylate kinase: ATN00_01380.
Step 4: ADP => ATP. ATP + NDP <=> ADP + Nucleoside triphosphate (R00331, EC 2.7.4.6). Catalysed by nucleoside-diphosphate kinase: ndk.

Reaction sequence 9
Step 1: Octanoyl-[acp] => [Lipoyl-carrier protein E2]-N6-octanoyl-L-lysine. Octanoyl-[acp] + Lipoyl-carrier protein E2 <=> [Lipoyl-carrier protein E2]-N6-octanoyl-L-lysine + Acyl-carrier protein (R12427, EC 2.3.1.181). Catalysed by lipoyl(octanoyl) transferase: ATN00_06790.
Step 2: [Lipoyl-carrier protein E2]-N6-octanoyl-L-lysine => Enzyme N6-(dihydrolipoyl)lysine. [Lipoyl-carrier protein E2]-N6-octanoyl-L-lysine + [Fe-S] cluster scaffold protein carrying a [4Fe-4S]2+ cluster + 2 S-Adenosyl-L-methionine + 2 Reduced [2Fe-2S] ferredoxin + 8 H+ <=> Enzyme N6-(dihydrolipoyl)lysine + [Fe-S] cluster scaffold protein + 2 Hydrogen sulfide + 4 Fe2+ + 2 L-Methionine + 2 5'-Deoxyadenosine + 2 Oxidized [2Fe-2S] ferredoxin (R12423, EC 2.8.1.8). Catalysed by lipoyl synthase: ATN00_13985.
Step 3: From the substrate of step 1: Octanoyl-[acp] => [Glycine cleavage system H]-N6-octanoyl-L-lysine. Octanoyl-[acp] + Glycine cleavage system H <=> [Glycine cleavage system H]-N6-octanoyl-L-lysine + Acyl-carrier protein (R12428, EC 2.3.1.181). Catalysed by lipoyl(octanoyl) transferase: ATN00_06790.
Step 4: [Glycine cleavage system H]-N6-octanoyl-L-lysine => Dihydrolipoylprotein. [Glycine cleavage system H]-N6-octanoyl-L-lysine + [Fe-S] cluster scaffold protein carrying a [4Fe-4S]2+ cluster + 2 S-Adenosyl-L-methionine + 2 Reduced [2Fe-2S] ferredoxin + 8 H+ <=> Dihydrolipoylprotein + [Fe-S] cluster scaffold protein + 2 Hydrogen sulfide + 4 Fe2+ + 2 L-Methionine + 2 5'-Deoxyadenosine + 2 Oxidized [2Fe-2S] ferredoxin (R12424, EC 2.8.1.8). Catalysed by lipoyl synthase: ATN00_13985.

Reaction sequence 10
Step 1: L-Glutamate => gamma-L-Glutamyl-L-cysteine. ATP + L-Glutamate + L-Cysteine <=> ADP + Orthophosphate + gamma-L-Glutamyl-L-cysteine (R00894, EC 6.3.2.2). Catalysed by glutamate---cysteine ligase: ATN00_03355.
Step 2: gamma-L-Glutamyl-L-cysteine => Glutathione. ATP + gamma-L-Glutamyl-L-cysteine + Glycine <=> ADP + Orthophosphate + Glutathione (R00497, EC 6.3.2.3). Catalysed by glutathione synthase: ATN00_19175.

Reaction sequence 11 (genes listed for only part of it)
Step 1: Uroporphyrinogen III => Precorrin 2. Reaction R03194 (ATN00_08030, ATN00_05590, ATN00_12695), as in step 1 of reaction sequence 1.
Step 2: Precorrin 2 => Sirohydrochlorin. Precorrin 2 + NAD+ <=> Sirohydrochlorin + NADH + H+ (R03947, EC 1.3.1.76). Catalysed by uroporphyrin-III C-methyltransferase / precorrin-2 dehydrogenase / sirohydrochlorin ferrochelatase: ATN00_08030.
Step 3: Sirohydrochlorin => Cobalt-sirohydrochlorin. Reaction R05807. No gene is listed for this step.
Step 4: Cobalt-sirohydrochlorin => Cobalt-factor III. Cobalt-sirohydrochlorin + S-Adenosyl-L-methionine <=> Cobalt-factor III + S-Adenosyl-L-homocysteine (R05808, EC 2.1.1.151). Catalysed by precorrin-2/cobalt-factor-2 C20-methyltransferase: ATN00_04680.
Step 5: Cobalt-factor III => Cobalt-precorrin 4. S-Adenosyl-L-methionine + Cobalt-factor III + Reduced acceptor <=> S-Adenosyl-L-homocysteine + Cobalt-precorrin 4 + Acceptor (R11580, EC 2.1.1.272). Catalysed by precorrin-3B C17-methyltransferase / cobalt-factor III methyltransferase: ATN00_04685.
Step 6: Cobalt-precorrin 4 => Cobalt-precorrin 5A. Cobalt-precorrin 4 + S-Adenosyl-L-methionine <=> Cobalt-precorrin 5A + S-Adenosyl-L-homocysteine (R05810, EC 2.1.1.271). Catalysed by precorrin-4/cobalt-precorrin-4 C11-methyltransferase: ATN00_04705.
Step 7: Cobalt-precorrin 5A => Cobalt-precorrin 5B. Cobalt-precorrin 5A + H2O <=> Cobalt-precorrin 5B + Acetaldehyde (R07772, EC 3.7.1.12). Catalysed by cobalt-precorrin 5A hydrolase: ATN00_04700.
Step 8: Cobalt-precorrin 5B => Cobalt-precorrin 6. Reaction R07773. No gene is listed for this step.
Step 9: Cobalt-precorrin 6 => Cobalt-dihydro-precorrin 6. Cobalt-precorrin 6 + NADH + H+ <=> Cobalt-dihydro-precorrin 6 + NAD+ (R05812, EC 1.3.1.106). Catalysed by precorrin-6A/cobalt-precorrin-6A reductase: ATN00_04690.
Step 10: Cobalt-dihydro-precorrin 6 => Cobalt-precorrin 7. Cobalt-dihydro-precorrin 6 + S-Adenosyl-L-methionine <=> Cobalt-precorrin 7 + S-Adenosyl-L-homocysteine + CO2 (R07774, EC 2.1.1.196). Catalysed by precorrin-6B C5,15-methyltransferase / cobalt-precorrin-6B C5,C15-methyltransferase: ATN00_04695.
Step 11: Cobalt-precorrin 7 => Cobalt-precorrin 8. Cobalt-precorrin 7 + S-Adenosyl-L-methionine <=> Cobalt-precorrin 8 + S-Adenosyl-L-homocysteine (R07775, EC 2.1.1.289). Catalysed by precorrin-6B C5,15-methyltransferase / cobalt-precorrin-6B C5,C15-methyltransferase: ATN00_04695.
Step 12: Cobalt-precorrin 8 <=> Cobyrinate (R05814, EC 5.4.99.60). Catalysed by precorrin-8X/cobalt-precorrin-8 methylmutase: cobH.
Step 13: Cobyrinate => Cob(II)yrinate a,c diamide. Cobyrinate + 2 L-Glutamine + 2 ATP + 2 H2O <=> Cob(II)yrinate a,c diamide + 2 L-Glutamate + 2 ADP + 2 Orthophosphate (R05815, EC 6.3.5.11). Catalysed by cobyrinic acid a,c-diamide synthase: ATN00_04710.

Reaction sequence 12 (genes listed for only part of it)
Step 1: Malonyl-[acyl-carrier protein] => Malonyl-[acp] methyl ester. S-Adenosyl-L-methionine + Malonyl-[acyl-carrier protein] <=> S-Adenosyl-L-homocysteine + Malonyl-[acp] methyl ester (R09543, EC 2.1.1.197). Catalysed by malonyl-CoA O-methyltransferase: ATN00_08685.
Step 2: Malonyl-[acp] methyl ester => 3-Ketoglutaryl-[acp] methyl ester. Malonyl-[acp] methyl ester + Malonyl-[acyl-carrier protein] <=> 3-Ketoglutaryl-[acp] methyl ester + CO2 + Acyl-carrier protein (R10115, EC 2.3.1.179). Catalysed by 3-oxoacyl-[acyl-carrier-protein] synthase II: ATN00_11850.
Step 3: 3-Ketoglutaryl-[acp] methyl ester => 3-Hydroxyglutaryl-[acp] methyl ester. 3-Ketoglutaryl-[acp] methyl ester + NADPH + H+ <=> 3-Hydroxyglutaryl-[acp] methyl ester + NADP+ (R10116, EC 1.1.1.100). Catalysed by 3-oxoacyl-[acyl-carrier protein] reductase: ATN00_07615, ATN00_10025, ATN00_11835, ATN00_17525, ATN00_17685.
Step 4: 3-Hydroxyglutaryl-[acp] methyl ester => Enoylglutaryl-[acp] methyl ester. 3-Hydroxyglutaryl-[acp] methyl ester <=> Enoylglutaryl-[acp] methyl ester + H2O (R10117, EC 4.2.1.59). Catalysed by 3-hydroxyacyl-[acyl-carrier-protein] dehydratase: ATN00_08605.
Step 5: Enoylglutaryl-[acp] methyl ester => Glutaryl-[acp] methyl ester. Enoylglutaryl-[acp] methyl ester + NADPH + H+ <=> Glutaryl-[acp] methyl ester + NADP+ (R10118, EC 1.3.1.10). Catalysed by enoyl-[acyl-carrier protein] reductase I: ATN00_16320.
Step 6: Glutaryl-[acp] methyl ester => 3-Ketopimeloyl-[acp] methyl ester. Glutaryl-[acp] methyl ester + Malonyl-[acyl-carrier protein] <=> 3-Ketopimeloyl-[acp] methyl ester + CO2 + Acyl-carrier protein (R10119, EC 2.3.1.179). Catalysed by 3-oxoacyl-[acyl-carrier-protein] synthase II: ATN00_11850.
Step 7: 3-Ketopimeloyl-[acp] methyl ester => 3-Hydroxypimeloyl-[acp] methyl ester. 3-Ketopimeloyl-[acp] methyl ester + NADPH + H+ <=> 3-Hydroxypimeloyl-[acp] methyl ester + NADP+ (R10120, EC 1.1.1.100). Catalysed by 3-oxoacyl-[acyl-carrier protein] reductase: ATN00_07615, ATN00_10025, ATN00_11835, ATN00_17525, ATN00_17685.
Step 8: 3-Hydroxypimeloyl-[acp] methyl ester => Enoylpimeloyl-[acp] methyl ester. 3-Hydroxypimeloyl-[acp] methyl ester <=> Enoylpimeloyl-[acp] methyl ester + H2O (R10121, EC 4.2.1.59). Catalysed by 3-hydroxyacyl-[acyl-carrier-protein] dehydratase: ATN00_08605.
Step 9: Enoylpimeloyl-[acp] methyl ester => Pimeloyl-[acyl-carrier protein] methyl ester. Enoylpimeloyl-[acp] methyl ester + NADPH + H+ <=> Pimeloyl-[acyl-carrier protein] methyl ester + NADP+ (R10122, EC 1.3.1.10). Catalysed by enoyl-[acyl-carrier protein] reductase I: ATN00_16320.
Step 10: Pimeloyl-[acyl-carrier protein] methyl ester => Pimeloyl-[acyl-carrier protein]. Reaction R09725. No gene is listed for this step.

Reaction sequence 13 (genes listed for only part of it)
Step 1: GTP => 2,5-Diamino-6-(5-phospho-D-ribosylamino)pyrimidin-4(3H)-one. GTP + 4 H2O <=> Formate + 2,5-Diamino-6-(5-phospho-D-ribosylamino)pyrimidin-4(3H)-one + 2 Orthophosphate (R00425, EC 3.5.4.25). Catalysed by GTP cyclohydrolase II: ATN00_03560; 3,4-dihydroxy 2-butanone 4-phosphate synthase / GTP cyclohydrolase II: ATN00_02675, ATN00_18840.
Step 2: 2,5-Diamino-6-(5-phospho-D-ribosylamino)pyrimidin-4(3H)-one => 5-Amino-6-(5'-phosphoribosylamino)uracil. 2,5-Diamino-6-(5-phospho-D-ribosylamino)pyrimidin-4(3H)-one + H2O <=> 5-Amino-6-(5'-phosphoribosylamino)uracil + Ammonia (R03459, EC 3.5.4.26). Catalysed by diaminohydroxyphosphoribosylaminopyrimidine deaminase / 5-amino-6-(5-phosphoribosylamino)uracil reductase: ATN00_02665.
Step 3: 5-Amino-6-(5'-phosphoribosylamino)uracil => 5-Amino-6-(5'-phospho-D-ribitylamino)uracil. 5-Amino-6-(5'-phospho-D-ribitylamino)uracil + NADP+ <=> 5-Amino-6-(5'-phosphoribosylamino)uracil + NADPH + H+ (R03458, EC 1.1.1.193). Catalysed by diaminohydroxyphosphoribosylaminopyrimidine deaminase / 5-amino-6-(5-phosphoribosylamino)uracil reductase: ATN00_02665.
Step 4: 5-Amino-6-(5'-phospho-D-ribitylamino)uracil => 5-Amino-6-(1-D-ribitylamino)uracil. Reaction R07280. No gene is listed for this step.
Step 5: New starting compound: D-Ribulose 5-phosphate => L-3,4-Dihydroxybutan-2-one 4-phosphate. D-Ribulose 5-phosphate <=> L-3,4-Dihydroxybutan-2-one 4-phosphate + Formate (R07281, EC 4.1.99.12). Catalysed by 3,4-dihydroxy 2-butanone 4-phosphate synthase / GTP cyclohydrolase II: ATN00_02675, ATN00_18840.
Step 6: 5-Amino-6-(1-D-ribitylamino)uracil + L-3,4-Dihydroxybutan-2-one 4-phosphate => 6,7-Dimethyl-8-(D-ribityl)lumazine. 5-Amino-6-(1-D-ribitylamino)uracil + L-3,4-Dihydroxybutan-2-one 4-phosphate <=> 6,7-Dimethyl-8-(D-ribityl)lumazine + 2 H2O + Orthophosphate (R04457, EC 2.5.1.78). Catalysed by 6,7-dimethyl-8-ribityllumazine synthase: ATN00_02680.
Step 7: 6,7-Dimethyl-8-(D-ribityl)lumazine => Riboflavin. 2 6,7-Dimethyl-8-(D-ribityl)lumazine <=> Riboflavin + 5-Amino-6-(1-D-ribitylamino)uracil (R00066, EC 2.5.1.9). Catalysed by riboflavin synthase: ATN00_02670.
Step 8: Riboflavin => FMN. ATP + Riboflavin <=> ADP + FMN (R00549, EC 2.7.1.26). Catalysed by riboflavin kinase / FMN adenylyltransferase: ATN00_10900.
Step 9: FMN => FAD. ATP + FMN <=> Diphosphate + FAD (R00161, EC 2.7.7.2). Catalysed by riboflavin kinase / FMN adenylyltransferase: ATN00_10900.

This pathway is Biosynthesis of cofactors - Sphingobium wenxiniae.
KEGG pathway sbd01240
Class: Pathway map
